Purine metabolism in Curtobacterium sp. Leaf154
Subsystem of Curtobacterium sp. Leaf154 (dtriadis/ModelSEEDpy), a genome-scale metabolic model of Curtobacterium sp. Leaf154. It holds 68 reactions and 46 genes.
The model file names no subsystems; reactions are grouped by the subsystem or pathway that their identifiers have in BiGG, VMH, KEGG or MetaCyc, so a group may be only a fragment of its pathway.

1. XTP pyrophosphohydrolase, EC 3.6.1.-, 3.6.1.19, 3.6.1.66
   H2O + XTP -> PPi + 2 H+ + XMP  (cytosol)
   Genes: ASF75_RS16145

2. Xanthosine-5'-phosphate:L-glutamine amido-ligase (AMP-forming), EC 6.3.5.2
   H2O + ATP + L-Glutamine + XMP -> PPi + AMP + L-Glutamate + 3 H+ + GMP  (cytosol)
   Genes: ASF75_RS12875 or ASF75_RS12875

3. Guanosine 5'-monophosphate phosphohydrolase, EC 3.1.3.5
   H2O + GMP -> Phosphate + Guanosine  (cytosol)
   Genes: ASF75_RS00060 or ASF75_RS07710 or ASF75_RS17410 or ASF75_RS16395

4. guanosine:phosphate alpha-D-ribosyltransferase, EC 2.4.2.1, 2.4.2.15
   Phosphate + Guanosine <-> Guanine + Ribose 1-phosphate  (cytosol)
   Genes: ASF75_RS09655

5. GMP:diphosphate 5-phospho-alpha-D-ribosyltransferase, EC 2.4.2.22, 2.4.2.7, 2.4.2.8
   PRPP + Guanine -> PPi + H+ + GMP  (cytosol)
   Genes: ASF75_RS14265 or ASF75_RS03935

6. ATP:GMP phosphotransferase, EC 2.7.4.8
   ATP + H+ + GMP <-> ADP + GDP  (cytosol)
   Genes: ASF75_RS03415

7. Deoxyguanosine:orthophosphate ribosyltransferase, EC 2.4.2.1, 2.4.2.4
   Phosphate + Deoxyguanosine <-> Guanine + deoxyribose-1-phosphate  (cytosol)
   Genes: ASF75_RS09655

8. Deoxyadenosine:orthophosphate ribosyltransferase, EC 2.4.2.1
   Phosphate + Deoxyadenosine <-> Adenine + deoxyribose-1-phosphate  (cytosol)
   Genes: ASF75_RS09655

9. Adenosine ribohydrolase, EC 3.2.2.1, 3.2.2.7, 3.2.2.8
   H2O + Adenosine <-> D-Ribose + Adenine  (cytosol)
   Genes: ASF75_RS16410

10. Inosine ribohydrolase, EC 3.2.2.1, 3.2.2.2, 3.2.2.8
   H2O + Inosine <-> D-Ribose + HYXN  (cytosol)
   Genes: ASF75_RS16410

11. IMP:diphosphate phospho-D-ribosyltransferase, EC 2.4.2.8
   PRPP + HYXN -> PPi + H+ + IMP  (cytosol)
   Genes: ASF75_RS14265

12. IMP:L-aspartate ligase (GDP-forming), EC 6.3.4.4
   GTP + L-Aspartate + IMP -> Phosphate + GDP + 2 H+ + Adenylosuccinate  (cytosol)
   Genes: ASF75_RS05520

13. N6-(1,2-dicarboxyethyl)AMP AMP-lyase (fumarate-forming), EC 4.3.2.2
   Adenylosuccinate <-> AMP + Fumarate  (cytosol)
   Genes: ASF75_RS06310 or ASF75_RS06310

14. 1-(5'-Phosphoribosyl)-5-amino-4-(N-succinocarboxamide)-imidazole AMP-lyase, EC 4.3.2.2
   SAICAR <-> H+ + Fumarate + AICAR  (cytosol)
   Genes: ASF75_RS06310

15. 1-(5'-Phosphoribosyl)-5-amino-4-imidazolecarboxamide:pyrophosphate phosphoribosyltransferase, EC 2.4.2.7
   PPi + H+ + AICAR <-> PRPP + 5-Amino-4-imidazolecarboxyamide  (cytosol)
   Genes: ASF75_RS02520

16. AMP:diphosphate phospho-D-ribosyltransferase, EC 2.4.2.7, 2.4.2.8
   PRPP + Adenine -> PPi + AMP + H+  (cytosol)
   Genes: ASF75_RS02520

17. 5-phosphoribosylamine:diphosphate phospho-alpha-D-ribosyltransferase (glutamate-amidating), EC 2.4.2.14
   H2O + L-Glutamine + PRPP -> PPi + L-Glutamate + H+ + 5-Phosphoribosylamine  (cytosol)
   Genes: ASF75_RS05180

18. 5-Phospho-D-ribosylamine:glycine ligase (ADP-forming), EC 6.3.4.13
   ATP + Glycine + 5-Phosphoribosylamine -> ADP + Phosphate + H+ + GAR  (cytosol)
   Genes: ASF75_RS05200

19. 10-Formyltetrahydrofolate:5'-phosphoribosylglycinamide formyltransferase, EC 2.1.2.2
   10-Formyltetrahydrofolate + GAR <-> H+ + Tetrahydrofolate + N-Formyl-GAR  (cytosol)
   Genes: ASF75_RS12720

20. 10-Formyltetrahydrofolate:5'-phosphoribosyl-5-amino-4-imidazolecarboxamide formyltransferase, EC 2.1.2.3
   10-Formyltetrahydrofolate + AICAR <-> Tetrahydrofolate + FAICAR  (cytosol)
   Genes: ASF75_RS12715

21. IMP 1,2-hydrolase (decyclizing), EC 2.1.2.3, 3.5.4.10
   H2O + IMP <-> FAICAR  (cytosol)
   Genes: ASF75_RS12715

22. 5'-Phosphoribosylformylglycinamide:L-glutamine amido-ligase (ADP-forming), EC 6.3.5.3
   H2O + ATP + L-Glutamine + N-Formyl-GAR -> ADP + Phosphate + L-Glutamate + H+ + 5'-Phosphoribosylformylglycinamidine  (cytosol)
   Genes: ASF75_RS05295 and ASF75_RS05285 and ASF75_RS05290

23. 2-(Formamido)-N1-(5-phosphoribosyl)acetamidine cyclo-ligase (ADP-forming), EC 6.3.3.1
   ATP + 5'-Phosphoribosylformylglycinamidine -> ADP + Phosphate + H+ + AIR  (cytosol)
   Genes: ASF75_RS05175

24. 5-amino-1-(5-phospho-D-ribosyl)imidazole:carbon-dioxide ligase (ADP-forming), EC 6.3.4.18
   ATP + H2CO3 + AIR -> ADP + Phosphate + H+ + 5-phosphoribosyl-5-carboxyaminoimidazole  (cytosol)
   Genes: ASF75_RS09765

25. 5-carboxyamino-1-(5-phospho-D-ribosyl)imidazole carboxymutase, EC 5.4.99.18
   5-phosphoribosyl-5-carboxyaminoimidazole <-> 5'-Phosphoribosyl-4-carboxy-5-aminoimidazole  (cytosol)
   Genes: ASF75_RS09780

26. 1-(5-Phosphoribosyl)-5-amino-4-carboxyimidazole:L-aspartate ligase (ADP-forming), EC 6.3.2.6
   ATP + L-Aspartate + 5'-Phosphoribosyl-4-carboxy-5-aminoimidazole -> ADP + Phosphate + H+ + SAICAR  (cytosol)
   Genes: ASF75_RS05205

27. XMP:pyrophosphate phosphoribosyltransferase, EC 2.4.2.22, 2.4.2.8
   PRPP + XAN -> PPi + H+ + XMP  (cytosol)
   Genes: ASF75_RS03935

28. Xanthosine 5'-phosphate phosphohydrolase, EC 3.1.3.5
   H2O + XMP -> Phosphate + Xanthosine  (cytosol)
   Genes: ASF75_RS00060 or ASF75_RS07710 or ASF75_RS17410 or ASF75_RS16395

29. Xanthosine:orthophosphate ribosyltransferase, EC 2.4.2.-, 2.4.2.1
   Phosphate + Xanthosine <-> XAN + Ribose 1-phosphate  (cytosol)
   Genes: ASF75_RS09655

30. inosine:phosphate alpha-D-ribosyltransferase, EC 2.4.2.1, 2.4.2.15
   Phosphate + Inosine <-> HYXN + Ribose 1-phosphate  (cytosol)
   Genes: ASF75_RS09655

31. Deoxyinosine:orthophosphate ribosyltransferase, EC 2.4.2.1, 2.4.2.4
   Phosphate + Deoxyinosine <-> HYXN + deoxyribose-1-phosphate  (cytosol)
   Genes: ASF75_RS09655

32. Adenosine:phosphate alpha-D-ribosyltransferase, EC 2.4.2.1
   Phosphate + Adenosine <-> Adenine + Ribose 1-phosphate  (cytosol)
   Genes: ASF75_RS09655

33. IMP:NAD+ oxidoreductase, EC 1.1.1.205
   H2O + NAD + IMP <-> NADH + H+ + XMP  (cytosol)
   Genes: ASF75_RS04030 or ASF75_RS12935 or ASF75_RS12910

34. Inosine 5'-monophosphate phosphohydrolase, EC 3.1.3.5, 3.1.3.99
   H2O + IMP -> Phosphate + Inosine  (cytosol)
   Genes: ASF75_RS00060 or ASF75_RS07710 or ASF75_RS17410 or ASF75_RS16395

35. guanosine-3',5'-bis(diphosphate) 3'-diphosphohydrolase, EC 3.1.7.2
   H2O + Guanosine 3',5'-bis(diphosphate) -> PPi + GDP  (cytosol)
   Genes: ASF75_RS02595

36. ATP:AMP phosphotransferase, EC 2.7.4.3
   ATP + AMP + H+ <-> 2 ADP  (cytosol)
   Genes: ASF75_RS13100

37. (S)(+)-Allantoin racemase, EC 5.1.99.3
   Allantoin <-> (R)-Allantoin  (cytosol)
   Genes: ASF75_RS08440

38. allantoin racemase, EC 5.1.99.3
   (S)-(+)-allantoin <-> (R)-Allantoin  (cytosol)
   Genes: ASF75_RS08440

39. ATP:GDP phosphotransferase, EC 2.7.4.6
   ATP + GDP <-> ADP + GTP  (cytosol)
   Genes: ASF75_RS11050

40. Adenosine 5'-monophosphate phosphohydrolase, EC 3.1.3.5
   H2O + AMP -> Phosphate + Adenosine  (cytosol)
   Genes: ASF75_RS00060 or ASF75_RS07710 or ASF75_RS17410

41. Adenosine aminohydrolase, EC 3.5.4.4
   H2O + H+ + Adenosine -> NH3 + Inosine  (cytosol)
   Genes: ASF75_RS09640

42. ATP:IDP phosphotransferase, EC 2.7.4.6
   ATP + IDP <-> ADP + ITP  (cytosol)
   Genes: ASF75_RS11050

43. Inosine 5'-triphosphate pyrophosphohydrolase, EC 3.6.1.-, 3.6.1.19, 3.6.1.8
   H2O + ITP -> PPi + 2 H+ + IMP  (cytosol)
   Genes: ASF75_RS16145

44. ADPribose ribophosphohydrolase, EC 3.6.1.-, 3.6.1.13, 3.6.1.21
   H2O + ADPribose -> AMP + 2 H+ + ribose-5-phosphate  (cytosol)
   Genes: ASF75_RS06500

45. 2'-Deoxyadenosine 5'-diphosphate:oxidized-thioredoxin 2'-oxidoreductase, EC 1.17.4.1
   ADP + trdrd -> H2O + dADP + trdox  (cytosol)
   Genes: ASF75_RS06625 or ASF75_RS06630 or ASF75_RS06635

46. ATP:dAMP phosphotransferase, EC 2.7.4.11, 2.7.4.3
   ATP + H+ + dAMP <-> ADP + dADP  (cytosol)
   Genes: ASF75_RS13100

47. dATP:pyruvate 2-O-phosphotransferase, EC 2.7.1.40
   Pyruvate + dATP <-> Phosphoenolpyruvate + H+ + dADP  (cytosol)
   Genes: ASF75_RS03305

48. dGTP:pyruvate 2-O-phosphotransferase, EC 2.7.1.40
   Pyruvate + dGTP <-> Phosphoenolpyruvate + H+ + dGDP  (cytosol)
   Genes: ASF75_RS03305

49. ATP:(d)GMP phosphotransferase, EC 2.7.4.12, 2.7.4.8
   ATP + H+ + dGMP <-> ADP + dGDP  (cytosol)
   Genes: ASF75_RS03415

50. ATP:dGDP phosphotransferase, EC 2.7.4.6
   ATP + dGDP <-> ADP + dGTP  (cytosol)
   Genes: ASF75_RS11050

51. 2'-Deoxyguanosine 5'-triphosphate diphosphohydrolase, EC 3.6.1.-, 3.6.1.19
   H2O + dGTP -> PPi + 2 H+ + dGMP  (cytosol)
   Genes: ASF75_RS15465

52. 2'-Deoxyguanosine 5'-monophosphate phosphohydrolase, EC 3.1.3.5
   H2O + dGMP -> Phosphate + Deoxyguanosine  (cytosol)
   Genes: ASF75_RS00060 or ASF75_RS07710 or ASF75_RS17410 or ASF75_RS16395

53. ATP:dADP phosphotransferase, EC 2.7.4.6
   ATP + dADP <-> ADP + dATP  (cytosol)
   Genes: ASF75_RS11050

54. GTP:pyruvate 2-O-phosphotransferase, EC 2.7.1.40
   Pyruvate + GTP -> GDP + Phosphoenolpyruvate + H+  (cytosol)
   Genes: ASF75_RS03305

55. ATP:GTP 3'-diphosphotransferase, EC 2.7.6.5
   ATP + GTP -> AMP + 2 H+ + Guanosine 5'-triphosphate,3'-diphosphate  (cytosol)
   Genes: ASF75_RS02595

56. ATP diphosphate-lyase (cyclizing; 3',5'-cyclic-AMP-forming), EC 4.6.1.1
   ATP -> PPi + H+ + cAMP  (cytosol)
   Genes: ASF75_RS09140 or ASF75_RS10905

57. Adenosine 3',5'-phosphate 5'-nucleotidohydrolase, EC 3.1.4.17, 3.1.4.53
   H2O + cAMP <-> AMP + H+  (cytosol)
   Genes: ASF75_RS02635 or ASF75_RS08220

58. GTP phosphohydrolase (vesicle-releasing), EC 3.6.1.15, 3.6.1.5, 3.6.5.1
   H2O + GTP -> Phosphate + GDP + H+  (cytosol)
   Genes: ASF75_RS04070

59. 2'-Deoxyadenosine 5'-monophosphate phosphohydrolase, EC 3.1.3.5
   H2O + dAMP -> Phosphate + Deoxyadenosine  (cytosol)
   Genes: ASF75_RS00060 or ASF75_RS07710 or ASF75_RS17410 or ASF75_RS16395

60. Deoxyadenosine aminohydrolase, EC 3.5.4.4
   H2O + H+ + Deoxyadenosine -> NH3 + Deoxyinosine  (cytosol)
   Genes: ASF75_RS09640

61. GTP diphosphohydrolase (diphosphate-forming), EC 3.6.1.19, 3.6.1.8
   H2O + GTP -> PPi + 2 H+ + GMP  (cytosol)
   Genes: ASF75_RS15465

62. 2'-Deoxyguanosine 5'-diphosphate:oxidized-thioredoxin 2'-oxidoreductase, EC 1.17.4.1
   GDP + trdrd -> H2O + dGDP + trdox  (cytosol)
   Genes: ASF75_RS15080 or (ASF75_RS06630 and ASF75_RS06635) or ASF75_RS06625

63. ATP diphosphohydrolase (diphosphate-forming), EC 3.6.1.8
   H2O + ATP -> PPi + AMP + 2 H+  (cytosol)
   Genes: ASF75_RS15465

64. ATP:dIDP phosphotransferase, EC 2.7.4.6
   ATP + dIDP <-> ADP + dITP  (cytosol)
   Genes: ASF75_RS11050

65. 2'-Deoxyinosine-5'-triphosphate pyrophosphohydrolase, EC 3.6.1.-, 3.6.1.19
   H2O + dITP -> PPi + 2 H+ + dIMP  (cytosol)
   Genes: ASF75_RS16145

66. (S)(+)-Allantoin amidohydrolase, EC 3.5.2.5
   H2O + (S)-(+)-allantoin -> H+ + Allantoate  (cytosol)
   Genes: ASF75_RS08445

67. rxn04457
   5-Hydroxy-2-oxo-4-ureido-2,5-dihydro-1H-imidazole-5-carboxylate -> CO2 + (R)-Allantoin  (cytosol)

68. ATP hydrolysis, EC 3.6.1.15, 3.6.1.3, 3.6.1.5
   ATP + H2O -> ADP + Phosphate + H+  (cytosol)

Genes: ASF75_RS14265, ASF75_RS09655, ASF75_RS06310, ASF75_RS02520, ASF75_RS16145, ASF75_RS02635, ASF75_RS08220, ASF75_RS02595, ASF75_RS13100, ASF75_RS08440, ASF75_RS00060, ASF75_RS07710, ASF75_RS17410, ASF75_RS16395, ASF75_RS03305, ASF75_RS12875, ASF75_RS16410, ASF75_RS05180, ASF75_RS11050, ASF75_RS05520, ASF75_RS03415, ASF75_RS03935, ASF75_RS05205, ASF75_RS12715, ASF75_RS09780, ASF75_RS06500, ASF75_RS05200, ASF75_RS06625, ASF75_RS06630, ASF75_RS06635, ASF75_RS09140, ASF75_RS10905, ASF75_RS05175, ASF75_RS04030, ASF75_RS12935, ASF75_RS12910, ASF75_RS04070, ASF75_RS15465, ASF75_RS05295, ASF75_RS05285, ASF75_RS05290, ASF75_RS15080, ASF75_RS09765, ASF75_RS12720, ASF75_RS09640, ASF75_RS08445